# Cardiolipin Biosynthesis CL(10:0/i-12:0/20:0/i-20:0) (SMP0180308, PW182000)

Organism: Homo sapiens
Category: Metabolite Pathway / Metabolic

## Summary
Cardiolipin (CL) is an important component of the inner mitochondrial membrane where it constitutes about 20% of the total lipid composition. It is essential for the optimal function of numerous enzymes that are involved in mitochondrial energy metabolism (Wikipedia). Cardiolipin biosynthesis occurs mainly in the mitochondria, but there also exists an alternative synthesis route for CDP-diacylglycerol that takes place in the endoplasmic reticulum. This second route may supplement this pathway. All membrane-localized enzymes are coloured dark green in the image. First, dihydroxyacetone phosphate (or glycerone phosphate) from glycolysis is used by the cytosolic enzyme glycerol-3-phosphate dehydrogenase [NAD(+)] to synthesize sn-glycerol 3-phosphate. Second, the mitochondrial outer membrane enzyme glycerol-3-phosphate acyltransferase esterifies an acyl-group to the sn-1 position of sn-glycerol 3-phosphate to form 1-acyl-sn-glycerol 3-phosphate (lysophosphatidic acid or LPA). Third, the enzyme 1-acyl-sn-glycerol-3-phosphate acyltransferase converts LPA into phosphatidic acid (PA or 1,2-diacyl-sn-glycerol 3-phosphate) by esterifying an acyl-group to the sn-2 position of the glycerol backbone. PA is then transferred to the inner mitochondrial membrane to continue cardiolipin synthesis. Fourth, magnesium-dependent phosphatidate cytidylyltransferase catalyzes the conversion of PA into CDP-diacylglycerol. Fifth, CDP-diacylglycerol--glycerol-3-phosphate 3-phosphatidyltransferase synthesizes phosphatidylglycerophosphate (PGP). Sixth, phosphatidylglycerophosphatase and protein-tyrosine phosphatase dephosphorylates PGP to form phosphatidylglycerol (PG). Last, cardiolipin synthase catalyzes the synthesis of cardiolipin by transferring a phosphatidyl group from a second CDP-diacylglycerol to PG. It requires a divalent metal cation cofactor.

## References
PMID 16678169, PMID 21173190, PMID 22409430, PMID 18238778, PMID 16460752, PMID 24549054, PMID 7772607, PMID 14702039, PMID 17974005